One subsystem of AGORA2 Lactobacillus casei 12A, a genome-scale metabolic model of Lactobacillus casei 12A, version 2.01: 10 reactions and 15 genes.
Reactions are grouped by the subsystem they have in other AGORA2 strains.

1. 4-Hydroxy-L-threonine synthase, EC 4.2.3.1
   H2O + O-Phospho-4-hydroxy-L-threonine => 4-Hydroxy-L-threonine + phosphate  (cytoplasm)
   Genes: P258_RS0106740 or WP_003566860.1

2. 4-Hydroxy-L-threonine decarboxylase
   4-Hydroxy-L-threonine + H+ <=> 3-Aminopropane-1,2-diol + CO2  (cytoplasm)
   Genes: WP_025600398.1

3. Erythronate 4-phosphate (4per) dehydrogenase, EC 1.1.1.290
   4-Phospho-D-erythronate + NAD+ <=> H+ + NADH + 2-Oxo-3-hydroxy-4-phosphobutanoate  (cytoplasm)
   Genes: 1051650.4.1428_4.peg

4. NAD-dependent threonine 4-phosphate dehydrogenase, EC 1.1.1.262
   NAD+ + O-Phospho-4-hydroxy-L-threonine <=> 2-Amino-3-oxo-4-phosphonooxybutyrate + H+ + NADH  (cytoplasm)
   Genes: 1051650.4.2637_7.peg

5. 4-hydroxythreonine-4-phosphate dehydrogenase, EC 1.1.1.262
   2-Amino-3-oxo-4-phosphonooxybutyrate + H+ => 3-Amino-2-oxopropyl phosphate + CO2  (cytoplasm)
   Genes: WP_025599951.1 or P258_RS0112305 or WP_003568001.1 or P258_RS0107310

6. 4-(phosphonooxy)threonine:NAD oxidoreductase
   NAD+ + O-Phospho-4-hydroxy-L-threonine <=> 3-Amino-2-oxopropyl phosphate + CO2 + NADH  (cytoplasm)
   Genes: P258_RS0107310 or WP_003568001.1 or P258_RS0112305 or WP_025599951.1

7. Pyridoxamine Kinase, EC 2.7.1.35
   ATP + Pyridoxamine => ADP + H+ + Pyridoxamine 5-phosphate  (cytoplasm)
   Genes: P258_RS0111030 or WP_003563577.1 or WP_003566858.1 or P258_RS0106735

8. Pyridoxamine 5-Phosphate Oxidase, EC 1.4.3.5
   H2O + O2 + Pyridoxamine 5-phosphate => Hydrogen peroxide + Ammonium + Pyridoxal 5-phosphate  (cytoplasm)
   Genes: WP_025598233.1

9. Pyridoxal Kinase, EC 2.7.1.35
   ATP + Pyridoxal => ADP + H+ + Pyridoxal 5-phosphate  (cytoplasm)
   Genes: 1051650.4.488_11.peg

10. Pyridoxine Kinase, EC 2.7.1.35
   ATP + Pyridoxine => ADP + H+ + Pyridoxine 5-phosphate  (cytoplasm)
   Genes: P258_RS0111030 or WP_003563577.1 or P258_RS0106735 or WP_003566858.1

Subsystem: Vitamin B6 metabolism